# Phenylalanine metabolism - Rhizobium etli bv. phaseoli IE4803
KEGG pathway rep00360
Organism: Rhizobium etli bv. phaseoli IE4803 (Prokaryotes > Bacteria > Alphaproteobacteria > Rhizobium)
The steps and any description are KEGG's general ones. This genome's genes are matched to them by orthology.
Class: Metabolism > Amino acid metabolism

## Reactions
  trans-Cinnamate => cis-3-(3-Carboxyethenyl)-3,5-cyclohexadiene-1,2-diol. trans-Cinnamate + Oxygen + NADH + H+ <=> cis-3-(3-Carboxyethenyl)-3,5-cyclohexadiene-1,2-diol + NAD+ (R06783, EC 1.14.12.19). Catalysed by 3-phenylpropionate/trans-cinnamate dioxygenase ferredoxin reductase component: IE4803_CH01388, IE4803_CH02758, IE4803_PA00403, IE4803_PC00149; 3-phenylpropionate/trans-cinnamate dioxygenase ferredoxin component: IE4803_CH02756, IE4803_PA00404.
  5-Carboxy-2-pentenoyl-CoA => (3S)-3-Hydroxyadipyl-CoA. 5-Carboxy-2-pentenoyl-CoA + H2O <=> (3S)-3-Hydroxyadipyl-CoA (R06942, EC 4.2.1.17). Catalysed by enoyl-CoA hydratase: fadB (IE4803_CH00384).
  (3S)-3-Hydroxyadipyl-CoA => 3-Oxoadipyl-CoA. (3S)-3-Hydroxyadipyl-CoA + NAD+ <=> 3-Oxoadipyl-CoA + NADH + H+ (R06941, EC 1.1.1.157). Catalysed by 3-hydroxybutyryl-CoA dehydrogenase: hbdA-1 (IE4803_CH02250), hbdA-2 (IE4803_CH04167).
  Phenylpropanoate => cis-3-(Carboxy-ethyl)-3,5-cyclo-hexadiene-1,2-diol. Phenylpropanoate + Oxygen + NADH + H+ <=> cis-3-(Carboxy-ethyl)-3,5-cyclo-hexadiene-1,2-diol + NAD+ (R06782, EC 1.14.12.19). Catalysed by 3-phenylpropionate/trans-cinnamate dioxygenase ferredoxin reductase component: IE4803_CH01388, IE4803_CH02758, IE4803_PA00403, IE4803_PC00149; 3-phenylpropionate/trans-cinnamate dioxygenase ferredoxin component: IE4803_CH02756, IE4803_PA00404.
  Phenylpyruvate <=> L-Phenylalanine. L-Phenylalanine + 2-Oxoglutarate <=> Phenylpyruvate + L-Glutamate (R00694, EC 2.6.1.1, 2.6.1.57, 2.6.1.9). Catalysed by aspartate aminotransferase: aatA-1 (IE4803_CH03218), aatA-2 (IE4803_PD00628); histidinol-phosphate aminotransferase: IE4803_CH01375, hisC-1 (IE4803_CH04184), hisC-2 (IE4803_CH04396), hisC-3 (IE4803_PB00381); aromatic-amino-acid transaminase: IE4803_PC00280.
  D-Phenylalanine => Phenylpyruvate. D-Phenylalanine + H2O + Quinone <=> Phenylpyruvate + Ammonia + Hydroquinone (R01374, EC 1.4.5.1). Catalysed by D-amino-acid dehydrogenase: dadA (IE4803_PC00486).
  Phenylpyruvate => 2-Hydroxyphenylacetate. Phenylpyruvate + Oxygen <=> 2-Hydroxyphenylacetate + CO2 (R01372, EC 1.13.11.27). Catalysed by 4-hydroxyphenylpyruvate dioxygenase: IE4803_CH01765.
  D-Phenylalanine <=> Phenylpyruvate. D-Phenylalanine + 2-Oxoglutarate <=> Phenylpyruvate + D-Glutamate (R01582, EC 2.6.1.21). Catalysed by D-alanine transaminase: dat (IE4803_CH02026).
  2-Phenylacetamide => Phenylacetic acid. 2-Phenylacetamide + H2O <=> Phenylacetic acid + Ammonia (R02540, EC 3.5.1.4). Catalysed by amidase: IE4803_CH03641, IE4803_PA00302, IE4803_PD00457.
  L-Phenylalanine => N-Acetyl-L-phenylalanine. Acetyl-CoA + L-Phenylalanine <=> CoA + N-Acetyl-L-phenylalanine (R00693, EC 2.3.1.53). Catalysed by L-phenylalanine/L-methionine N-acetyltransferase: IE4803_CH03057.
  L-Phenylalanine => 2-Phenylacetamide. L-Phenylalanine + Oxygen <=> 2-Phenylacetamide + CO2 (R00698, EC 1.11.1.21). Catalysed by catalase-peroxidase: katG (IE4803_PC00005).
  Phenethylamine <=> Phenylacetaldehyde. Phenethylamine + Oxygen + H2O <=> Phenylacetaldehyde + Ammonia + Hydrogen peroxide (R02613, EC 1.4.3.4). Catalysed by monoamine oxidase: IE4803_PA00364.
  L-Phenylalanine => L-Tyrosine. Tetrahydrobiopterin + L-Phenylalanine + Oxygen <=> Dihydrobiopterin + L-Tyrosine + H2O (R01795, EC 1.14.16.1). Catalysed by phenylalanine-4-hydroxylase: phhA (IE4803_CH01762).
  Phenylethyl alcohol <=> Phenylacetaldehyde. Phenylethyl alcohol + NAD+ <=> Phenylacetaldehyde + NADH + H+ (R02611, EC 1.1.1.90). Catalysed by aryl-alcohol dehydrogenase: IE4803_PB00219, IE4803_PB00226.
